# Peptidoglycan biosynthesis - Xylella fastidiosa subsp. sandyi Ann-1
KEGG pathway xfs00550
Organism: Xylella fastidiosa subsp. sandyi Ann-1 (Prokaryotes > Bacteria > other Gammaproteobacteria > Xylella)
Genes are placed on KEGG's reference pathway by orthology. The organism may not use every step.
Class: Metabolism > Glycan biosynthesis and metabolism

Peptidoglycan is a macromolecule made of long aminosugar strands cross-linked by short peptides. It forms the cell wall in bacteria surrounding the cytoplasmic membrane. The glycan strands are typically comprised of repeating N-acetylglucosamine (GlcNAc) and N-acetylmuramic acid (MurNAc) disaccharides. Each MurNAc is linked to a peptide of three to five amino acid residues. Disaccharide subunits are first assembled on the cytoplasmic side of the bacterial membrane on a polyisoprenoid anchor (lipid I and II). Polymerization of disaccharide subunits by transglycosylases and cross-linking of glycan strands by transpeptidases occur on the other side of the membrane. Bacterial cell wall biosynthesis inhibitors form a major class of antibiotics.

## Reactions
  UDP-N-acetyl-alpha-D-glucosamine => UDP-N-acetyl-3-(1-carboxyvinyl)-D-glucosamine. Phosphoenolpyruvate + UDP-N-acetyl-alpha-D-glucosamine <=> UDP-N-acetyl-3-(1-carboxyvinyl)-D-glucosamine + Orthophosphate (R00660, EC 2.5.1.7). Catalysed by UDP-N-acetylglucosamine 1-carboxyvinyltransferase: D934_04735.
  UDP-N-acetyl-3-(1-carboxyvinyl)-D-glucosamine => UDP-N-acetylmuramate. UDP-N-acetylmuramate + NAD+ <=> UDP-N-acetyl-3-(1-carboxyvinyl)-D-glucosamine + NADH + H+ (R03191, EC 1.3.1.98). Catalysed by UDP-N-acetylmuramate dehydrogenase: D934_13630.
  UDP-N-acetylmuramate => UDP-N-acetylmuramoyl-L-alanine. ATP + UDP-N-acetylmuramate + L-Alanine <=> ADP + Orthophosphate + UDP-N-acetylmuramoyl-L-alanine (R03193, EC 6.3.2.8). Catalysed by UDP-N-acetylmuramate--alanine ligase: murC (D934_13170).
  UDP-N-acetylmuramoyl-L-alanyl-gamma-D-glutamyl-L-lysine + D-Alanyl-D-alanine => UDPMurNAc(oyl-L-Ala-D-gamma-Glu-L-Lys-D-Ala-D-Ala). ATP + UDP-N-acetylmuramoyl-L-alanyl-gamma-D-glutamyl-L-lysine + D-Alanyl-D-alanine <=> ADP + Orthophosphate + UDPMurNAc(oyl-L-Ala-D-gamma-Glu-L-Lys-D-Ala-D-Ala) (R04573, EC 6.3.2.10). Catalysed by UDP-N-acetylmuramoyl-tripeptide--D-alanyl-D-alanine ligase: D934_13190.
  UDPMurNAc(oyl-L-Ala-D-gamma-Glu-L-Lys-D-Ala-D-Ala) + di-trans,poly-cis-Undecaprenyl phosphate => MurAc(oyl-L-Ala-D-gamma-Glu-L-Lys-D-Ala-D-Ala)-diphospho-undecaprenol. UDPMurNAc(oyl-L-Ala-D-gamma-Glu-L-Lys-D-Ala-D-Ala) + di-trans,poly-cis-Undecaprenyl phosphate <=> UMP + MurAc(oyl-L-Ala-D-gamma-Glu-L-Lys-D-Ala-D-Ala)-diphospho-undecaprenol (R05629, EC 2.7.8.13). Catalysed by phospho-N-acetylmuramoyl-pentapeptide-transferase: mraY (D934_13185).
  MurAc(oyl-L-Ala-D-gamma-Glu-L-Lys-D-Ala-D-Ala)-diphospho-undecaprenol => Undecaprenyl-diphospho-N-acetylmuramoyl-(N-acetylglucosamine)-L-alanyl-gamma-D-glutamyl-L-lysyl-D-alanyl-D-alanine. MurAc(oyl-L-Ala-D-gamma-Glu-L-Lys-D-Ala-D-Ala)-diphospho-undecaprenol + UDP-N-acetyl-alpha-D-glucosamine <=> Undecaprenyl-diphospho-N-acetylmuramoyl-(N-acetylglucosamine)-L-alanyl-gamma-D-glutamyl-L-lysyl-D-alanyl-D-alanine + UDP (R05662, EC 2.4.1.227). Catalysed by UDP-N-acetylglucosamine--N-acetylmuramyl-(pentapeptide) pyrophosphoryl-undecaprenol N-acetylglucosamine transferase: D934_13175.
  UDP-N-acetylmuramoyl-L-alanyl-D-glutamate => UDP-N-acetylmuramoyl-L-alanyl-gamma-D-glutamyl-meso-2,6-diaminopimelate. ATP + UDP-N-acetylmuramoyl-L-alanyl-D-glutamate + meso-2,6-Diaminoheptanedioate <=> ADP + Orthophosphate + UDP-N-acetylmuramoyl-L-alanyl-gamma-D-glutamyl-meso-2,6-diaminopimelate (R02788, EC 6.3.2.13). Catalysed by UDP-N-acetylmuramoyl-L-alanyl-D-glutamate--2,6-diaminopimelate ligase: D934_13195.
  UDP-N-acetylmuramoyl-L-alanyl-gamma-D-glutamyl-meso-2,6-diaminopimelate + D-Alanyl-D-alanine => UDP-N-acetylmuramoyl-L-alanyl-D-glutamyl-6-carboxy-L-lysyl-D-alanyl-D-alanine. ATP + UDP-N-acetylmuramoyl-L-alanyl-gamma-D-glutamyl-meso-2,6-diaminopimelate + D-Alanyl-D-alanine <=> ADP + Orthophosphate + UDP-N-acetylmuramoyl-L-alanyl-D-glutamyl-6-carboxy-L-lysyl-D-alanyl-D-alanine (R04617, EC 6.3.2.10). Catalysed by UDP-N-acetylmuramoyl-tripeptide--D-alanyl-D-alanine ligase: D934_13190.
  UDP-N-acetylmuramoyl-L-alanyl-D-glutamyl-6-carboxy-L-lysyl-D-alanyl-D-alanine + di-trans,poly-cis-Undecaprenyl phosphate => Undecaprenyl-diphospho-N-acetylmuramoyl-L-alanyl-D-glutamyl-meso-2,6-diaminopimeloyl-D-alanyl-D-alanine. UDP-N-acetylmuramoyl-L-alanyl-D-glutamyl-6-carboxy-L-lysyl-D-alanyl-D-alanine + di-trans,poly-cis-Undecaprenyl phosphate <=> UMP + Undecaprenyl-diphospho-N-acetylmuramoyl-L-alanyl-D-glutamyl-meso-2,6-diaminopimeloyl-D-alanyl-D-alanine (R05630, EC 2.7.8.13). Catalysed by phospho-N-acetylmuramoyl-pentapeptide-transferase: mraY.
  Undecaprenyl-diphospho-N-acetylmuramoyl-L-alanyl-D-glutamyl-meso-2,6-diaminopimeloyl-D-alanyl-D-alanine => Undecaprenyl-diphospho-N-acetylmuramoyl-(N-acetylglucosamine)-L-alanyl-D-glutamyl-meso-2,6-diaminopimeloyl-D-alanyl-D-alanine. Undecaprenyl-diphospho-N-acetylmuramoyl-L-alanyl-D-glutamyl-meso-2,6-diaminopimeloyl-D-alanyl-D-alanine + UDP-N-acetyl-alpha-D-glucosamine <=> Undecaprenyl-diphospho-N-acetylmuramoyl-(N-acetylglucosamine)-L-alanyl-D-glutamyl-meso-2,6-diaminopimeloyl-D-alanyl-D-alanine + UDP (R05032, EC 2.4.1.227). Catalysed by UDP-N-acetylglucosamine--N-acetylmuramyl-(pentapeptide) pyrophosphoryl-undecaprenol N-acetylglucosamine transferase: D934_13175.
  UDP-N-acetylmuramoyl-L-alanine => UDP-N-acetyl-alpha-D-muramoyl-L-alanyl-L-glutamate. ATP + UDP-N-acetylmuramoyl-L-alanine + L-Glutamate <=> ADP + Orthophosphate + UDP-N-acetyl-alpha-D-muramoyl-L-alanyl-L-glutamate (R12272, EC 6.3.2.53). Catalysed by UDP-N-acetylmuramoyl-L-alanine---L-glutamate ligase: murD (D934_03165).
  UDP-N-acetyl-alpha-D-muramoyl-L-alanyl-L-glutamate => UDP-N-acetylmuramoyl-L-alanyl-D-glutamate. ATP + UDP-N-acetyl-alpha-D-muramoyl-L-alanyl-L-glutamate + H2O <=> AMP + Diphosphate + UDP-N-acetylmuramoyl-L-alanyl-D-glutamate (R12271, EC 5.1.1.23). Catalysed by UDP-N-acetyl-alpha-D-muramoyl-L-alanyl-L-glutamate epimerase: D934_03160.
  UDP-N-acetyl-3-(1-carboxyvinyl)-D-glucosamine => UDP-N-acetylmuramate. UDP-N-acetylmuramate + NADP+ <=> UDP-N-acetyl-3-(1-carboxyvinyl)-D-glucosamine + NADPH + H+ (R03192, EC 1.3.1.98). Catalysed by UDP-N-acetylmuramate dehydrogenase: D934_13630.
  D-Alanine <=> D-Alanyl-D-alanine. ATP + 2 D-Alanine <=> ADP + Orthophosphate + D-Alanyl-D-alanine (R01150, EC 6.3.2.4). Catalysed by D-alanine-D-alanine ligase: D934_13165.
  trans,trans-Farnesyl diphosphate => di-trans,poly-cis-Undecaprenyl diphosphate. trans,trans-Farnesyl diphosphate + 8 Isopentenyl diphosphate <=> di-trans,poly-cis-Undecaprenyl diphosphate + 8 Diphosphate (R06447, EC 2.5.1.31). Catalysed by undecaprenyl diphosphate synthase: D934_02735.

## Other genes on the map
  D934_07205: peptidoglycan transglycosylase [K03814; EC 2.4.99.28]
  D934_08790: peptidase [K05366; EC 2.4.99.28, 3.4.16.4]
  D934_12820: penicillin-binding protein 1B [K05365; EC 2.4.99.28, 3.4.16.4]
  D934_05940: penicillin-binding protein 1C [K05367; EC 2.4.99.28]
  D934_13180: cell division protein FtsW [K03588; EC 2.4.99.28]
  D934_04040: rod shape-determining protein RodA [K05837; EC 2.4.99.28]
  D934_04035: penicillin-binding protein 2 [K05515; EC 3.4.16.4]
  D934_13200: cell division protein [K03587; EC 3.4.16.4]
  D934_05910: D-alanyl-D-alanine carboxypeptidase [K07258; EC 3.4.16.4]
  D934_13835: penicillin-binding protein [K07259; EC 3.4.16.4, 3.4.21.-]
  D934_12840: Peptidase M15B and M15C, D,D-carboxypeptidase VanY/endolysin [K07260; EC 3.4.17.14]
